AGORA2 Bacillus cereus TIAC219: ROS detoxification
Organism: Bacillus cereus TIAC219
3 reactions and 22 genes.

1. Superoxide Dismutase, EC 1.15.1.1
   2 H+ + 2 superoxide → Hydrogen peroxide + O2  (cytosol)
   Genes: (IAY_RS07205 or IAY_RS24615) or IAY_RS15630 or IAY_RS32460

2. hydrogen peroxide reductase (thioredoxin), EC 1.11.1.7
   Hydrogen peroxide + Reduced thioredoxin → 2 H2O + Oxidized thioredoxin  (cytosol)
   Genes: WP_000448625.1 or IAY_RS26585 or IAY_RS20215 or IAY_RS30650 or WP_000634884.1 or WP_001053287.1 or WP_000841308.1 or IAY_RS32040 or IAY_RS20720 or IAY_RS16035 or IAY_RS18850

3. Hydrogen-Peroxide:Hydrogen-Peroxide Oxidoreductase Ec:1.11.1.6
   2 Hydrogen peroxide → 2 H2O + O2  (cytosol)
   Genes: (WP_000500352.1 or IAY_RS27895 or IAY_RS18465 or IAY_RS17130 or IAY_RS00720 or WP_000344195.1 or WP_001069166.1) or (WP_000500352.1 or IAY_RS18465 or IAY_RS27895 or IAY_RS17130 or WP_000344195.1 or IAY_RS00720 or WP_001069166.1)